One subsystem of SRR9274838.asm1 (Gibbons-Lab/2021_microbiome_course_data), a genome-scale metabolic model of an organism or community that the file does not name: 3 reactions and 2 genes.
The model file names no subsystems; reactions are grouped by the subsystem or pathway that their identifiers have in BiGG, VMH, KEGG or MetaCyc, so a group may be only a fragment of its pathway.

reaction | equation | compartment | EC | gene rule | PMID
L-aspartate oxidase | L-Aspartate + Nicotinamide adenine dinucleotide → 2 H+ + Iminoaspartate + Nicotinamide adenine dinucleotide - reduced | cytosol | 1.4.1.21 | k141_211_64 or k141_280_60 | -
L-aspartate oxidase | L-Aspartate + Nicotinamide adenine dinucleotide phosphate → 2 H+ + Iminoaspartate + Nicotinamide adenine dinucleotide phosphate - reduced | cytosol | 1.4.1.21 | k141_211_64 or k141_280_60 | -
NAPRTase (rev) | H+ + Nicotinate + 5-Phospho-alpha-D-ribose 1-diphosphate ⇌ Nicotinate D-ribonucleotide + Diphosphate | cytosol | 2.4.2.11 | - | -

Genes: k141_211_64, k141_280_60

Subsystem: Nicotinate and nicotinamide metabolism